# Biosynthesis of secondary metabolites - Gordonia sp. X0973
KEGG pathway goo01110
Organism: Gordonia sp. X0973 (Prokaryotes > Bacteria > Actinomycetota > Gordonia)
Projected from a reference pathway through KEGG orthologs, so not all of it need apply to this organism.
Only part of this genome's gene assignments is listed here.
Class: Pathway map

## Valine/isoleucine biosynthesis, pyruvate => valine / 2-oxobutanoate => isoleucine (module M00019, complete in this genome)
1. Pyruvate <=> (S)-2-Acetolactate. (S)-2-Acetolactate + CO2 <=> 2 Pyruvate (R00226, EC 2.2.1.6). Catalysed by acetolactate synthase I/III small subunit: ilvN (HUN08_11770).
2. (S)-2-Acetolactate <=> 3-Hydroxy-3-methyl-2-oxobutanoic acid (R05071, EC 1.1.1.86). Catalysed by ketol-acid reductoisomerase: ilvC (HUN08_11765).
3. 3-Hydroxy-3-methyl-2-oxobutanoic acid <=> (R)-2,3-Dihydroxy-3-methylbutanoate. (R)-2,3-Dihydroxy-3-methylbutanoate + NADP+ <=> 3-Hydroxy-3-methyl-2-oxobutanoic acid + NADPH + H+ (R04440, EC 1.1.1.86). Catalysed by ketol-acid reductoisomerase: ilvC.
  Alternative to steps 2-3: (S)-2-Acetolactate => (R)-2,3-Dihydroxy-3-methylbutanoate. (R)-2,3-Dihydroxy-3-methylbutanoate + NADP+ <=> (S)-2-Acetolactate + NADPH + H+ (R04439, EC 1.1.1.86). Catalysed by ketol-acid reductoisomerase: ilvC.
4. (R)-2,3-Dihydroxy-3-methylbutanoate <=> 3-Methyl-2-oxobutanoic acid. (R)-2,3-Dihydroxy-3-methylbutanoate <=> 3-Methyl-2-oxobutanoic acid + H2O (R04441, EC 4.2.1.9). Catalysed by dihydroxy-acid dehydratase: ilvD (HUN08_11785).
5. 3-Methyl-2-oxobutanoic acid <=> L-Valine. Reaction R01214.
6. New starting compound: 2-Oxobutanoate <=> (S)-2-Aceto-2-hydroxybutanoate. Pyruvate + 2-Oxobutanoate <=> (S)-2-Aceto-2-hydroxybutanoate + CO2 (R08648, EC 2.2.1.6). Catalysed by acetolactate synthase I/III small subunit: ilvN.
7. (S)-2-Aceto-2-hydroxybutanoate <=> (R)-3-Hydroxy-3-methyl-2-oxopentanoate (R05069, EC 1.1.1.86). Catalysed by ketol-acid reductoisomerase: ilvC.
8. (R)-3-Hydroxy-3-methyl-2-oxopentanoate <=> (R)-2,3-Dihydroxy-3-methylpentanoate. (R)-2,3-Dihydroxy-3-methylpentanoate + NADP+ <=> (R)-3-Hydroxy-3-methyl-2-oxopentanoate + NADPH + H+ (R05068, EC 1.1.1.86). Catalysed by ketol-acid reductoisomerase: ilvC.
9. (R)-2,3-Dihydroxy-3-methylpentanoate <=> (S)-3-Methyl-2-oxopentanoic acid. (R)-2,3-Dihydroxy-3-methylpentanoate <=> (S)-3-Methyl-2-oxopentanoic acid + H2O (R05070, EC 4.2.1.9). Catalysed by dihydroxy-acid dehydratase: ilvD.
10. (S)-3-Methyl-2-oxopentanoic acid <=> L-Isoleucine. Reaction R02199.

## Histidine biosynthesis, PRPP => histidine (module M00026, complete in this genome)
1. 5-Phospho-alpha-D-ribose 1-diphosphate <=> 1-(5-Phospho-D-ribosyl)-ATP. Reaction R01071.
2. 1-(5-Phospho-D-ribosyl)-ATP <=> Phosphoribosyl-AMP. Reaction R04035.
3. Phosphoribosyl-AMP <=> 5-(5-Phospho-D-ribosylaminoformimino)-1-(5-phosphoribosyl)-imidazole-4-carboxamide. Phosphoribosyl-AMP + H2O <=> 5-(5-Phospho-D-ribosylaminoformimino)-1-(5-phosphoribosyl)-imidazole-4-carboxamide (R04037, EC 3.5.4.19). Catalysed by phosphoribosyl-AMP cyclohydrolase: hisI (HUN08_10270).
4. 5-(5-Phospho-D-ribosylaminoformimino)-1-(5-phosphoribosyl)-imidazole-4-carboxamide <=> N-(5'-Phospho-D-1'-ribulosylformimino)-5-amino-1-(5''-phospho-D-ribosyl)-4-imidazolecarboxamide. Reaction R04640.
5. N-(5'-Phospho-D-1'-ribulosylformimino)-5-amino-1-(5''-phospho-D-ribosyl)-4-imidazolecarboxamide <=> D-erythro-1-(Imidazol-4-yl)glycerol 3-phosphate. N-(5'-Phospho-D-1'-ribulosylformimino)-5-amino-1-(5''-phospho-D-ribosyl)-4-imidazolecarboxamide + L-Glutamine <=> D-erythro-1-(Imidazol-4-yl)glycerol 3-phosphate + 1-(5'-Phosphoribosyl)-5-amino-4-imidazolecarboxamide + L-Glutamate (R04558, EC 4.3.2.10). Catalysed by imidazole glycerol-phosphate synthase subunit HisF: hisF (HUN08_10275); imidazole glycerol-phosphate synthase subunit HisH: hisH (HUN08_10295).
6. D-erythro-1-(Imidazol-4-yl)glycerol 3-phosphate <=> 3-(Imidazol-4-yl)-2-oxopropyl phosphate. D-erythro-1-(Imidazol-4-yl)glycerol 3-phosphate <=> 3-(Imidazol-4-yl)-2-oxopropyl phosphate + H2O (R03457, EC 4.2.1.19). Catalysed by imidazoleglycerol-phosphate dehydratase: hisB (HUN08_10300).
7. 3-(Imidazol-4-yl)-2-oxopropyl phosphate <=> L-Histidinol phosphate. L-Histidinol phosphate + 2-Oxoglutarate <=> 3-(Imidazol-4-yl)-2-oxopropyl phosphate + L-Glutamate (R03243, EC 2.6.1.9). Catalysed by histidinol-phosphate aminotransferase: hisC (HUN08_01090), HUN08_10940.
8. L-Histidinol phosphate <=> L-Histidinol. L-Histidinol phosphate + H2O <=> L-Histidinol + Orthophosphate (R03013, EC 3.1.3.15). Catalysed by histidinol-phosphatase: hisN (HUN08_13130).
9. L-Histidinol <=> L-Histidinal. L-Histidinol + NAD+ <=> L-Histidinal + NADH + H+ (R03012, EC 1.1.1.23). Catalysed by histidinol dehydrogenase: hisD (HUN08_10310).
10. L-Histidinal <=> L-Histidine. L-Histidinal + H2O + NAD+ <=> L-Histidine + NADH + H+ (R01163, EC 1.1.1.23). Catalysed by histidinol dehydrogenase: hisD.

## Glyoxylate cycle (module M00012, complete in this genome)
1. Acetyl-CoA + Oxaloacetate <=> Citrate. Citrate + CoA <=> Acetyl-CoA + H2O + Oxaloacetate (R00351, EC 2.3.3.1). Catalysed by citrate synthase: HUN08_03685.
2. Citrate <=> cis-Aconitate. Citrate <=> cis-Aconitate + H2O (R01325, EC 4.2.1.3). Catalysed by aconitate hydratase A / 2-methylisocitrate dehydratase: HUN08_08370.
3. cis-Aconitate <=> Isocitrate. Isocitrate <=> cis-Aconitate + H2O (R01900, EC 4.2.1.3). Catalysed by aconitate hydratase A / 2-methylisocitrate dehydratase: HUN08_08370.
4. Isocitrate <=> Glyoxylate. Isocitrate <=> Succinate + Glyoxylate (R00479, EC 4.1.3.1). Catalysed by isocitrate/methylisocitrate lyase: aceA (HUN08_02480).
5. Acetyl-CoA + Glyoxylate => (S)-Malate. Reaction R00472 or R00473 then R10612.
6. (S)-Malate <=> Oxaloacetate. (S)-Malate + NAD+ <=> Oxaloacetate + NADH + H+ (R00342, EC 1.1.1.37). Catalysed by malate dehydrogenase: HUN08_16475.

## Leucine biosynthesis, 2-oxoisovalerate => 2-oxoisocaproate (module M00432, complete in this genome)
1. 3-Methyl-2-oxobutanoic acid + Acetyl-CoA <=> alpha-Isopropylmalate. alpha-Isopropylmalate + CoA <=> Acetyl-CoA + 3-Methyl-2-oxobutanoic acid + H2O (R01213, EC 2.3.3.13). Catalysed by 2-isopropylmalate synthase: leuA (HUN08_01440).
2. alpha-Isopropylmalate <=> (2R,3S)-3-Isopropylmalate. alpha-Isopropylmalate <=> 2-Isopropylmaleate + H2O (R03968, EC 4.2.1.33). Catalysed by 3-isopropylmalate/(R)-2-methylmalate dehydratase large subunit: leuC (HUN08_11705); 3-isopropylmalate/(R)-2-methylmalate dehydratase small subunit: leuD (HUN08_11700). Then: (2R,3S)-3-Isopropylmalate <=> 2-Isopropylmaleate + H2O (R04001, EC 4.2.1.33). Catalysed by 3-isopropylmalate/(R)-2-methylmalate dehydratase large subunit: leuC; 3-isopropylmalate/(R)-2-methylmalate dehydratase small subunit: leuD.
3. (2R,3S)-3-Isopropylmalate => 4-Methyl-2-oxopentanoate. Reaction R04426 then R01652.

## dTDP-L-Rha biosynthesis, Glc-1P => dTDP-L-Rha (module M00793, complete in this genome)
1. D-Glucose 1-phosphate <=> dTDP-glucose. dTTP + D-Glucose 1-phosphate <=> Diphosphate + dTDP-glucose (R02328, EC 2.7.7.24). Catalysed by glucose-1-phosphate thymidylyltransferase: rfbA (HUN08_01905).
2. dTDP-glucose <=> dTDP-4-oxo-6-deoxy-D-glucose. dTDP-glucose <=> dTDP-4-oxo-6-deoxy-D-glucose + H2O (R06513, EC 4.2.1.46). Catalysed by dTDP-glucose 4,6-dehydratase: rfbB (HUN08_01900).
3. dTDP-4-oxo-6-deoxy-D-glucose <=> dTDP-4-dehydro-beta-L-rhamnose. Reaction R06514.
4. dTDP-4-dehydro-beta-L-rhamnose <=> dTDP-L-rhamnose. dTDP-L-rhamnose + NADP+ <=> dTDP-4-dehydro-beta-L-rhamnose + NADPH + H+ (R02777, EC 1.1.1.133). Catalysed by dTDP-4-dehydrorhamnose reductase: rfbD (HUN08_06035).

## Siroheme biosynthesis, glutamyl-tRNA => siroheme (module M00846, partly present)
1. L-Glutamyl-tRNA(Glu) <=> (S)-4-Amino-5-oxopentanoate. Reaction R04109.
2. (S)-4-Amino-5-oxopentanoate <=> 5-Aminolevulinate. 5-Aminolevulinate <=> (S)-4-Amino-5-oxopentanoate (R02272, EC 5.4.3.8). Catalysed by glutamate-1-semialdehyde 2,1-aminomutase: hemL (HUN08_15265).
3. 5-Aminolevulinate <=> Porphobilinogen. 2 5-Aminolevulinate <=> Porphobilinogen + 2 H2O (R00036, EC 4.2.1.24). Catalysed by porphobilinogen synthase: hemB (HUN08_15295).
4. Porphobilinogen <=> Hydroxymethylbilane. 4 Porphobilinogen + H2O <=> Hydroxymethylbilane + 4 Ammonia (R00084, EC 2.5.1.61). Catalysed by hydroxymethylbilane synthase: hemC (HUN08_15315).
5. Hydroxymethylbilane <=> Uroporphyrinogen III. Reaction R03165.
6. Uroporphyrinogen III <=> Precorrin 2. 2 S-Adenosyl-L-methionine + Uroporphyrinogen III <=> 2 S-Adenosyl-L-homocysteine + Precorrin 2 (R03194, EC 2.1.1.107). Catalysed by uroporphyrin-III C-methyltransferase / precorrin-2 dehydrogenase / sirohydrochlorin ferrochelatase: cobA (HUN08_07620).
7. Precorrin 2 <=> Sirohydrochlorin. Precorrin 2 + NAD+ <=> Sirohydrochlorin + NADH + H+ (R03947, EC 1.3.1.76). Catalysed by uroporphyrin-III C-methyltransferase / precorrin-2 dehydrogenase / sirohydrochlorin ferrochelatase: cobA.
8. Sirohydrochlorin <=> Siroheme. Siroheme + 2 H+ <=> Fe2+ + Sirohydrochlorin (R02864, EC 4.99.1.4). Catalysed by uroporphyrin-III C-methyltransferase / precorrin-2 dehydrogenase / sirohydrochlorin ferrochelatase: cobA.

## Heme biosynthesis, plants and bacteria, glutamate => heme (module M00121, partly present)
1. L-Glutamate <=> L-Glutamyl-tRNA(Glu). tRNA(Glu) + L-Glutamate + ATP <=> L-Glutamyl-tRNA(Glu) + Diphosphate + AMP (R05578, EC 6.1.1.17). Catalysed by glutamyl-tRNA synthetase: gluQRS (HUN08_01285), HUN08_11730.
2. L-Glutamyl-tRNA(Glu) <=> (S)-4-Amino-5-oxopentanoate. Reaction R04109.
3. (S)-4-Amino-5-oxopentanoate <=> 5-Aminolevulinate. Reaction R02272 (hemL), as in step 2 of module M00846.
4. 5-Aminolevulinate <=> Porphobilinogen. Reaction R00036 (hemB), as in step 3 of module M00846.
5. Porphobilinogen <=> Hydroxymethylbilane. Reaction R00084 (hemC), as in step 4 of module M00846.
6. Hydroxymethylbilane <=> Uroporphyrinogen III. Reaction R03165.
7. Uroporphyrinogen III <=> Coproporphyrinogen III. Uroporphyrinogen III <=> Coproporphyrinogen III + 4 CO2 (R03197, EC 4.1.1.37). Catalysed by uroporphyrinogen decarboxylase: hemE (HUN08_08545).
8. Coproporphyrinogen III <=> Protoporphyrinogen IX. Reaction R03220 or R06895.
9. Protoporphyrinogen IX => Protoporphyrin. Reaction R03222 or R09489 or R12605.
10. Protoporphyrin <=> Heme. Reaction R00310.

## Ornithine-ammonia cycle (module M00978, partly present)
1. Ammonia <=> L-Glutamine. ATP + L-Glutamate + Ammonia <=> ADP + Orthophosphate + L-Glutamine (R00253, EC 6.3.1.2). Catalysed by glutamine synthetase: glnA (HUN08_10850), glnA (HUN08_10895).
2. L-Glutamine <=> Carbamoyl phosphate. 2 ATP + L-Glutamine + HCO3- + H2O <=> 2 ADP + Orthophosphate + L-Glutamate + Carbamoyl phosphate (R00575, EC 6.3.5.5). Catalysed by carbamoyl-phosphate synthase large subunit: carB (HUN08_08845); carbamoyl-phosphate synthase small subunit: carA (HUN08_08840).
3. Carbamoyl phosphate <=> L-Citrulline. Carbamoyl phosphate + L-Ornithine <=> Orthophosphate + L-Citrulline (R01398, EC 2.1.3.3). Catalysed by ornithine carbamoyltransferase: argF (HUN08_08020).
4. L-Citrulline <=> N-(L-Arginino)succinate. Reaction R01954.
5. N-(L-Arginino)succinate <=> L-Arginine. N-(L-Arginino)succinate <=> Fumarate + L-Arginine (R01086, EC 4.3.2.1). Catalysed by argininosuccinate lyase: argH (HUN08_08035).
6. L-Arginine <=> CO2 + Ammonia. Reaction R13308.

## Pantothenate biosynthesis, valine/L-aspartate => pantothenate (module M00119, partly present)
1. L-Valine <=> 3-Methyl-2-oxobutanoic acid. Reaction R01214.
2. 3-Methyl-2-oxobutanoic acid <=> 2-Dehydropantoate. 5,10-Methylenetetrahydrofolate + 3-Methyl-2-oxobutanoic acid + H2O <=> Tetrahydrofolate + 2-Dehydropantoate (R01226, EC 2.1.2.11). Catalysed by 3-methyl-2-oxobutanoate hydroxymethyltransferase: panB (HUN08_10900).
3. 2-Dehydropantoate <=> (R)-Pantoate. Reaction R02472.
4. New starting compound: L-Aspartate <=> beta-Alanine. L-Aspartate <=> beta-Alanine + CO2 (R00489, EC 4.1.1.11, 4.1.1.15). Catalysed by aspartate 1-decarboxylase: HUN08_16040; glutamate decarboxylase: HUN08_16785.
5. (R)-Pantoate + beta-Alanine <=> Pantothenate. ATP + (R)-Pantoate + beta-Alanine <=> AMP + Diphosphate + Pantothenate (R02473, EC 6.3.2.1). Catalysed by pantoate--beta-alanine ligase: HUN08_16045.

## Trehalose biosynthesis, D-glucose-1P => trehalose (module M00565, partly present)
1. D-Glucose 1-phosphate <=> ADP-glucose. ATP + D-Glucose 1-phosphate <=> Diphosphate + ADP-glucose (R00948, EC 2.7.7.27). Catalysed by glucose-1-phosphate adenylyltransferase: glgC (HUN08_12165).
2. ADP-glucose <=> Amylose. Reaction R02421.
3. Amylose <=> Starch (R02110, EC 2.4.1.18). Catalysed by 1,4-alpha-glucan branching enzyme: glgB (HUN08_06410).
4. Starch <=> Maltodextrin. Reaction R11261.
5. Maltodextrin <=> 1-alpha-D-[(1->4)-alpha-D-Glucosyl](n-1)-alpha-D-glucopyranoside (R01824, EC 5.4.99.15). Catalysed by (1->4)-alpha-D-glucan 1-alpha-D-glucosylmutase: treY (HUN08_10380).
6. 1-alpha-D-[(1->4)-alpha-D-Glucosyl](n-1)-alpha-D-glucopyranoside <=> alpha,alpha-Trehalose. Reaction R11256.

## Further reactions
  15-cis-Phytoene <=> all-trans-Phytofluene. 15-cis-Phytoene + Acceptor <=> all-trans-Phytofluene + Reduced acceptor (R09692, EC 1.3.99.28, 1.3.99.29, 1.3.99.31). Catalysed by phytoene desaturase: crtI (HUN08_10605).
  all-trans-Phytofluene <=> all-trans-zeta-Carotene. all-trans-Phytofluene + Acceptor <=> all-trans-zeta-Carotene + Reduced acceptor (R04787, EC 1.3.99.28, 1.3.99.29, 1.3.99.31). Catalysed by phytoene desaturase: crtI.
  all-trans-zeta-Carotene <=> all-trans-Neurosporene. all-trans-zeta-Carotene + Reduced acceptor + Oxygen <=> all-trans-Neurosporene + 2 H2O + Acceptor (R04798, EC 1.3.99.26, 1.3.99.28, 1.3.99.31). Catalysed by phytoene desaturase: crtI.
  all-trans-Neurosporene <=> Lycopene. all-trans-Neurosporene + Reduced acceptor + Oxygen <=> Lycopene + Acceptor + 2 H2O (R04800, EC 1.3.99.26, 1.3.99.31). Catalysed by phytoene desaturase: crtI.
  Acetyl-CoA <=> Acetoacetyl-CoA. 2 Acetyl-CoA <=> CoA + Acetoacetyl-CoA (R00238, EC 2.3.1.9). Catalysed by acetyl-CoA C-acetyltransferase: HUN08_06395, HUN08_17315, HUN08_17565.
  2-Succinylbenzoate <=> 2-Succinylbenzoyl-CoA. ATP + 2-Succinylbenzoate + CoA <=> AMP + Diphosphate + 2-Succinylbenzoyl-CoA (R04030, EC 6.2.1.26). Catalysed by o-succinylbenzoate---CoA ligase: HUN08_15180.
  Glycine <=> L-Serine. 5,10-Methylenetetrahydrofolate + Glycine + H2O <=> Tetrahydrofolate + L-Serine (R00945, EC 2.1.2.1). Catalysed by glycine hydroxymethyltransferase: HUN08_05080.
  Glycine <=> Ammonia. Glycine + Tetrahydrofolate + NAD+ <=> 5,10-Methylenetetrahydrofolate + Ammonia + CO2 + NADH + H+ (R01221, EC 1.4.1.27). Catalysed by glycine cleavage system P protein (glycine dehydrogenase): gcvP (HUN08_09420); dihydrolipoyl dehydrogenase: lpdA (HUN08_02395); glycine cleavage system T protein (aminomethyltransferase): gcvT (HUN08_10800); glycine cleavage system H protein: gcvH (HUN08_09445).
  2,5-Diamino-6-(5-phospho-D-ribosylamino)pyrimidin-4(3H)-one <=> 5-Amino-6-(5'-phosphoribosylamino)uracil. 2,5-Diamino-6-(5-phospho-D-ribosylamino)pyrimidin-4(3H)-one + H2O <=> 5-Amino-6-(5'-phosphoribosylamino)uracil + Ammonia (R03459, EC 3.5.4.26). Catalysed by diaminohydroxyphosphoribosylaminopyrimidine deaminase / 5-amino-6-(5-phosphoribosylamino)uracil reductase: ribD (HUN08_08905).
  5-Amino-6-(5'-phosphoribosylamino)uracil <=> 5-Amino-6-(5'-phospho-D-ribitylamino)uracil. 5-Amino-6-(5'-phospho-D-ribitylamino)uracil + NADP+ <=> 5-Amino-6-(5'-phosphoribosylamino)uracil + NADPH + H+ (R03458, EC 1.1.1.193). Catalysed by diaminohydroxyphosphoribosylaminopyrimidine deaminase / 5-amino-6-(5-phosphoribosylamino)uracil reductase: ribD.
  D-Fructose 6-phosphate <=> D-Mannose 6-phosphate. D-Mannose 6-phosphate <=> D-Fructose 6-phosphate (R00772, EC 5.3.1.8). Catalysed by mannose-6-phosphate isomerase: manA (HUN08_12125).
  2-C-Methyl-D-erythritol 4-phosphate <=> 4-(Cytidine 5'-diphospho)-2-C-methyl-D-erythritol. 2-C-Methyl-D-erythritol 4-phosphate + CTP <=> 4-(Cytidine 5'-diphospho)-2-C-methyl-D-erythritol + Diphosphate (R05633, EC 2.7.7.60). Catalysed by 2-C-methyl-D-erythritol 4-phosphate cytidylyltransferase: HUN08_15510.
  2-C-Methyl-D-erythritol 2,4-cyclodiphosphate <=> 1-Hydroxy-2-methyl-2-butenyl 4-diphosphate. 2-C-Methyl-D-erythritol 2,4-cyclodiphosphate + 2 Reduced ferredoxin <=> 1-Hydroxy-2-methyl-2-butenyl 4-diphosphate + H2O + 2 Oxidized ferredoxin (R08689, EC 1.17.7.1). Catalysed by (E)-4-hydroxy-3-methylbut-2-enyl-diphosphate synthase: ispG (HUN08_07530).
  2-C-Methyl-D-erythritol 2,4-cyclodiphosphate <=> 1-Hydroxy-2-methyl-2-butenyl 4-diphosphate. 1-Hydroxy-2-methyl-2-butenyl 4-diphosphate + H2O + Oxidized flavodoxin <=> 2-C-Methyl-D-erythritol 2,4-cyclodiphosphate + Reduced flavodoxin (R10859, EC 1.17.7.3). Catalysed by (E)-4-hydroxy-3-methylbut-2-enyl-diphosphate synthase: ispG.
  4-Phospho-L-aspartate <=> L-Aspartate 4-semialdehyde. L-Aspartate 4-semialdehyde + Orthophosphate + NADP+ <=> 4-Phospho-L-aspartate + NADPH + H+ (R02291, EC 1.2.1.11). Catalysed by aspartate-semialdehyde dehydrogenase: HUN08_01525.
  L-Aspartate 4-semialdehyde <=> (2S,4S)-4-Hydroxy-2,3,4,5-tetrahydrodipicolinate. L-Aspartate 4-semialdehyde + Pyruvate <=> (2S,4S)-4-Hydroxy-2,3,4,5-tetrahydrodipicolinate + H2O (R10147, EC 4.3.3.7). Catalysed by 4-hydroxy-tetrahydrodipicolinate synthase: dapA (HUN08_10070).
  meso-2,6-Diaminoheptanedioate <=> L-Lysine. meso-2,6-Diaminoheptanedioate <=> L-Lysine + CO2 (R00451, EC 4.1.1.20). Catalysed by diaminopimelate decarboxylase: lysA (HUN08_06235).
  3-Dehydroquinate <=> 3-Dehydroshikimate. 3-Dehydroquinate <=> 3-Dehydroshikimate + H2O (R03084, EC 4.2.1.10). Catalysed by 3-dehydroquinate dehydratase II: aroQ (HUN08_00680).
  Shikimate 3-phosphate <=> 5-O-(1-Carboxyvinyl)-3-phosphoshikimate. Phosphoenolpyruvate + Shikimate 3-phosphate <=> Orthophosphate + 5-O-(1-Carboxyvinyl)-3-phosphoshikimate (R03460, EC 2.5.1.19). Catalysed by 3-phosphoshikimate 1-carboxyvinyltransferase: aroA (HUN08_13635).
  5-O-(1-Carboxyvinyl)-3-phosphoshikimate <=> Chorismate. 5-O-(1-Carboxyvinyl)-3-phosphoshikimate <=> Chorismate + Orthophosphate (R01714, EC 4.2.3.5). Catalysed by chorismate synthase: aroC (HUN08_08785).
  1-(2-Carboxyphenylamino)-1-deoxy-D-ribulose 5-phosphate <=> Indoleglycerol phosphate. 1-(2-Carboxyphenylamino)-1-deoxy-D-ribulose 5-phosphate <=> Indoleglycerol phosphate + CO2 + H2O (R03508, EC 4.1.1.48). Catalysed by indole-3-glycerol phosphate synthase: trpC (HUN08_10250).
  Prephenate <=> Phenylpyruvate. Prephenate <=> Phenylpyruvate + H2O + CO2 (R01373, EC 4.2.1.51). Catalysed by prephenate dehydratase: pheA (HUN08_00480).
  Phenylpyruvate <=> L-Phenylalanine. L-Phenylalanine + 2-Oxoglutarate <=> Phenylpyruvate + L-Glutamate (R00694, EC 2.6.1.9). Catalysed by histidinol-phosphate aminotransferase: hisC, HUN08_10940.
  L-Arogenate <=> L-Phenylalanine. L-Arogenate <=> L-Phenylalanine + H2O + CO2 (R00691, EC 4.2.1.51). Catalysed by prephenate dehydratase: pheA.
  Ultra-long-chain mono-unsaturated (3R)-3-hydroxyacyl-[acyl-carrier protein] <=> Ultra-long-chain mono-unsaturated trans-2-enoyl-[acyl-carrier protein]. Ultra-long-chain mono-unsaturated (3R)-3-hydroxyacyl-[acyl-carrier protein] <=> Ultra-long-chain mono-unsaturated trans-2-enoyl-[acyl-carrier protein] + H2O (R13268, EC 4.2.1.-). Catalysed by meromycolic acid (3R)-3-hydroxyacyl-[acyl-carrier protein] dehydratase HadAB: HUN08_02760.
  Ultra-long-chain mono-unsaturated trans-2-enoyl-[acyl-carrier protein] <=> Ultra-long-chain mono-unsaturated acyl-[acyl-carrier protein]. Ultra-long-chain mono-unsaturated acyl-[acyl-carrier protein] + NAD+ <=> Ultra-long-chain mono-unsaturated trans-2-enoyl-[acyl-carrier protein] + NADH + H+ (R13269, EC 1.3.1.118). Catalysed by meromycolic acid enoyl-[acyl-carrier protein] reductase: fabI (HUN08_08405).
  Ultra-long-chain di-unsaturated trans-2-enoyl-[acyl-carrier protein] <=> Ultra-long-chain di-unsaturated acyl-[acyl-carrier protein]. Ultra-long-chain di-unsaturated acyl-[acyl-carrier protein] + NAD+ <=> Ultra-long-chain di-unsaturated trans-2-enoyl-[acyl-carrier protein] + NADH + H+ (R13273, EC 1.3.1.118). Catalysed by meromycolic acid enoyl-[acyl-carrier protein] reductase: fabI.
  Acetyl-CoA <=> Malonyl-CoA. ATP + Acetyl-CoA + HCO3- <=> ADP + Orthophosphate + Malonyl-CoA (R00742, EC 6.4.1.2). Catalysed by acetyl-CoA carboxylase biotin carboxyl carrier protein: HUN08_13535.
  Acetaldehyde <=> Acetate. Acetaldehyde + NAD+ + H2O <=> Acetate + NADH + H+ (R00710, EC 1.2.1.3). Catalysed by aldehyde dehydrogenase (NAD+): HUN08_14590.
  Acetate <=> Acetyl-CoA. ATP + Acetate + CoA <=> AMP + Diphosphate + Acetyl-CoA (R00235, EC 6.2.1.1). Catalysed by acetyl-CoA synthetase: acs (HUN08_01665).
  Pyruvate <=> Phosphoenolpyruvate. ATP + Pyruvate <=> ADP + Phosphoenolpyruvate (R00200, EC 2.7.1.40). Catalysed by pyruvate kinase: pyk (HUN08_10230).
  Pyruvate <=> Acetyl-CoA. Pyruvate + CoA + NAD+ <=> Acetyl-CoA + CO2 + NADH + H+ (R00209, EC 1.2.1.104). Catalysed by pyruvate dehydrogenase E1 component: aceE (HUN08_11035); dihydrolipoyl dehydrogenase: lpdA; pyruvate dehydrogenase E2 component (dihydrolipoyllysine-residue acetyltransferase): sucB (HUN08_10810).
  Sinapyl alcohol <=> Syringyl lignin (R03919, EC 1.11.1.21). Catalysed by catalase-peroxidase: katG (HUN08_14465).
  L-Tyrosine <=> 3-(4-Hydroxyphenyl)pyruvate. L-Tyrosine + 2-Oxoglutarate <=> 3-(4-Hydroxyphenyl)pyruvate + L-Glutamate (R00734, EC 2.6.1.9). Catalysed by histidinol-phosphate aminotransferase: hisC, HUN08_10940.
  Coniferyl alcohol <=> Guaiacyl lignin (R02596, EC 1.11.1.21). Catalysed by catalase-peroxidase: katG.
  4-Coumaryl alcohol <=> p-Hydroxyphenyl lignin (R04007, EC 1.11.1.21). Catalysed by catalase-peroxidase: katG.
  Dimethylallyl diphosphate <=> tRNA containing 6-isopentenyladenosine. Dimethylallyl diphosphate + tRNA adenine <=> Diphosphate + tRNA containing 6-isopentenyladenosine (R01122, EC 2.5.1.75). Catalysed by tRNA dimethylallyltransferase: miaA (HUN08_09960).
  L-Valine <=> 3-Methyl-2-oxobutanoic acid. L-Valine + Pyruvate <=> 3-Methyl-2-oxobutanoic acid + L-Alanine (R01215, EC 2.6.1.66). Catalysed by alanine-synthesizing transaminase: HUN08_16425.
  2-Oxoglutarate <=> Succinyl-CoA. 2-Oxoglutarate + CoA + NAD+ <=> Succinyl-CoA + CO2 + NADH + H+ (R08549, EC 1.2.1.105). Catalysed by dihydrolipoyl dehydrogenase: lpdA.
  L-Glutamate <=> 2-Oxoglutarate. 2 L-Glutamate + NADP+ <=> L-Glutamine + 2-Oxoglutarate + NADPH + H+ (R00114, EC 1.4.1.13). Catalysed by glutamate synthase (NADPH) large chain: gltB (HUN08_00265).
  L-Glutamate <=> L-Glutamyl 5-phosphate. ATP + L-Glutamate <=> ADP + L-Glutamyl 5-phosphate (R00239, EC 2.7.2.11). Catalysed by glutamate 5-kinase: HUN08_07240.
  N-Acetyl-L-glutamate <=> N-Acetyl-L-glutamate 5-phosphate. ATP + N-Acetyl-L-glutamate <=> ADP + N-Acetyl-L-glutamate 5-phosphate (R02649, EC 2.7.2.8). Catalysed by acetylglutamate kinase: argB (HUN08_08010).
  L-Glutamate + L-Aspartate 4-semialdehyde <=> 2-Oxoglutarate + L-2,4-Diaminobutanoate (R06977, EC 2.6.1.76). Catalysed by diaminobutyrate-2-oxoglutarate transaminase: ectB (HUN08_06615).
  Uroporphyrinogen I <=> Coproporphyrinogen I. Uroporphyrinogen I <=> Coproporphyrinogen I + 4 CO2 (R04972, EC 4.1.1.37). Catalysed by uroporphyrinogen decarboxylase: hemE.
  Protoporphyrin <=> Magnesium protoporphyrin. ATP + Protoporphyrin + Magnesium cation + H2O <=> ADP + Orthophosphate + Magnesium protoporphyrin + 2 H+ (R03877, EC 6.6.1.1). Catalysed by magnesium chelatase subunit D: HUN08_07585.
  L-Serine <=> Pyruvate. L-Serine <=> Pyruvate + Ammonia (R00220, EC 4.3.1.19). Catalysed by threonine dehydratase: ilvA (HUN08_10430).
  L-Serine <=> O-Phospho-L-serine. O-Phospho-L-serine + H2O <=> L-Serine + Orthophosphate (R00582, EC 3.1.3.3). Catalysed by phosphoserine phosphatase: serB (HUN08_12005).
  L-Homocysteine <=> L-Methionine. 5-Methyltetrahydrofolate + L-Homocysteine <=> Tetrahydrofolate + L-Methionine (R00946, EC 2.1.1.13). Catalysed by 5-methyltetrahydrofolate--homocysteine methyltransferase: metH (HUN08_09745).
  2-(2'-Methylthio)ethylmalic acid <=> 3-(2'-Methylthio)ethylmalic acid (R08620, EC 4.2.1.170). Catalysed by 3-isopropylmalate/(R)-2-methylmalate dehydratase large subunit: leuC.
  L-Homocysteine <=> L-Methionine. 5-Methyltetrahydropteroyltri-L-glutamate + L-Homocysteine <=> Tetrahydropteroyltri-L-glutamate + L-Methionine (R04405, EC 2.1.1.14). Catalysed by 5-methyltetrahydropteroyltriglutamate--homocysteine methyltransferase: metE (HUN08_05860).
  D-Glycerate <=> 2-Phospho-D-glycerate. D-Glycerate + ATP <=> 2-Phospho-D-glycerate + ADP (R08572, EC 2.7.1.165). Catalysed by glycerate 2-kinase: HUN08_10775.
  2-Phospho-D-glycerate <=> Phosphoenolpyruvate. 2-Phospho-D-glycerate <=> Phosphoenolpyruvate + H2O (R00658, EC 4.2.1.11). Catalysed by enolase 1/2/3: eno (HUN08_04550).
  Ammonia <=> L-Glutamine. L-Glutamine + H2O <=> L-Glutamate + Ammonia (R00256, EC 3.5.1.2, 6.3.5.5). Catalysed by glutaminase: glsA (HUN08_12955); carbamoyl-phosphate synthase large subunit: carB; carbamoyl-phosphate synthase small subunit: carA; phosphoribosylformylglycinamidine synthase subunit PurQ / glutaminase: purQ (HUN08_02785).
  ATP + Glycerol <=> ADP + sn-Glycerol 3-phosphate (R00847, EC 2.7.1.30). Catalysed by glycerol kinase: glpK (HUN08_05700).
  Links D-Glyceraldehyde and D-Glycerate. D-Glyceraldehyde + NAD+ + H2O <=> D-Glycerate + NADH + H+ (R01752, EC 1.2.1.3). Catalysed by aldehyde dehydrogenase (NAD+): HUN08_14590.
  Phosphatidylcholine <=> 1,2-Diacyl-sn-glycerol. Phosphatidylcholine + H2O <=> 1,2-Diacyl-sn-glycerol + Choline phosphate (R01312, EC 3.1.4.3). Catalysed by phospholipase C: HUN08_04680.
  Links Triacylglycerol and 1,2-Diacyl-sn-glycerol. Triacylglycerol + CoA <=> 1,2-Diacyl-sn-glycerol + Acyl-CoA (R02251, EC 2.3.1.20). Catalysed by diacylglycerol O-acyltransferase / trehalose O-mycolyltransferase / mycolyltransferase Ag85: HUN08_00615.
  Phosphatidylethanolamine <=> 1,2-Diacyl-sn-glycerol. Phosphatidylethanolamine + H2O <=> 1,2-Diacyl-sn-glycerol + Ethanolamine phosphate (R02052, EC 3.1.4.3). Catalysed by phospholipase C: HUN08_04680.
  ADP <=> ATP. ATP + NDP <=> ADP + Nucleoside triphosphate (R00331, EC 2.7.4.6). Catalysed by nucleoside-diphosphate kinase: ndk (HUN08_07215).
  D-Ribulose 5-phosphate <=> D-Xylulose 5-phosphate (R01529, EC 5.1.3.1). Catalysed by ribulose-phosphate 3-epimerase: rpe (HUN08_08900).
  D-Fructose 1,6-bisphosphate <=> Glycerone phosphate + D-Glyceraldehyde 3-phosphate (R01068, EC 4.1.2.13). Catalysed by fructose-bisphosphate aldolase, class II: fbaA (HUN08_16210).
  D-Glyceraldehyde 3-phosphate <=> Glycerone phosphate (R01015, EC 5.3.1.1). Catalysed by triosephosphate isomerase (TIM): HUN08_08970.
  D-Glyceraldehyde 3-phosphate <=> 3-Phospho-D-glyceroyl phosphate. D-Glyceraldehyde 3-phosphate + Orthophosphate + NAD+ <=> 3-Phospho-D-glyceroyl phosphate + NADH + H+ (R01061, EC 1.2.1.12). Catalysed by glyceraldehyde 3-phosphate dehydrogenase (phosphorylating): gap (HUN08_08960).
  D-Ribose 5-phosphate <=> D-Ribulose 5-phosphate (R01056, EC 5.3.1.6). Catalysed by ribose 5-phosphate isomerase B: HUN08_06945.
  D-Glyceraldehyde 3-phosphate + Sedoheptulose 7-phosphate <=> D-Erythrose 4-phosphate + D-Fructose 6-phosphate. Sedoheptulose 7-phosphate + D-Glyceraldehyde 3-phosphate <=> D-Erythrose 4-phosphate + D-Fructose 6-phosphate (R08575, EC 2.2.1.2). Catalysed by transaldolase: tal (HUN08_09555).
  D-Fructose 6-phosphate <=> D-Fructose 1,6-bisphosphate. D-Fructose 1,6-bisphosphate + H2O <=> D-Fructose 6-phosphate + Orthophosphate (R00762, EC 3.1.3.11). Catalysed by fructose-1,6-bisphosphatase II: glpX (HUN08_05150).
  2-Oxoadipate <=> Glutaryl-CoA. 2-Oxoadipate + CoA + NAD+ <=> Glutaryl-CoA + CO2 + NADH + H+ (R01933, EC 1.2.1.-). Catalysed by dihydrolipoyl dehydrogenase: lpdA.
  Propanoyl-CoA <=> (S)-Methylmalonyl-CoA. ATP + Propanoyl-CoA + HCO3- <=> ADP + Orthophosphate + (S)-Methylmalonyl-CoA (R01859, EC 6.4.1.3). Catalysed by acyl-CoA carboxylase epsilon subunit: HUN08_05925.
  Isocitrate <=> Oxalosuccinate. Isocitrate + NADP+ <=> Oxalosuccinate + NADPH + H+ (R01899, EC 1.1.1.42). Catalysed by isocitrate dehydrogenase: HUN08_08225.
  Oxalosuccinate <=> 2-Oxoglutarate. Oxalosuccinate <=> 2-Oxoglutarate + CO2 (R00268, EC 1.1.1.42). Catalysed by isocitrate dehydrogenase: HUN08_08225.
  (S)-Malate <=> Oxaloacetate. (S)-Malate + Quinone <=> Oxaloacetate + Hydroquinone (R00361, EC 1.1.5.4). Catalysed by malate dehydrogenase (quinone): mqo (HUN08_07580).
  alpha-D-Glucose 6-phosphate <=> beta-D-Glucose 6-phosphate (R02739, EC 5.3.1.9). Catalysed by glucose-6-phosphate isomerase: pgi (HUN08_03770).
  D-Glucono-1,5-lactone 6-phosphate <=> 6-Phospho-D-gluconate. D-Glucono-1,5-lactone 6-phosphate + H2O <=> 6-Phospho-D-gluconate (R02035, EC 3.1.1.31). Catalysed by 6-phosphogluconolactonase: pgl (HUN08_09570).
  6-Phospho-D-gluconate <=> D-Ribulose 5-phosphate. 6-Phospho-D-gluconate + NADP+ <=> D-Ribulose 5-phosphate + CO2 + NADPH + H+ (R01528, EC 1.1.1.44). Catalysed by 6-phosphogluconate dehydrogenase: gndA (HUN08_09385).
  6-Phospho-D-gluconate <=> D-Ribulose 5-phosphate. 6-Phospho-D-gluconate + NAD+ <=> D-Ribulose 5-phosphate + CO2 + NADH + H+ (R10221, EC 1.1.1.343). Catalysed by 6-phosphogluconate dehydrogenase: gndA.
  alpha-D-Glucose 6-phosphate <=> beta-D-Fructose 6-phosphate (R02740, EC 5.3.1.9). Catalysed by glucose-6-phosphate isomerase: pgi.
  alpha-D-Glucose 6-phosphate <=> D-Fructose 6-phosphate (R13199, EC 5.3.1.9). Catalysed by glucose-6-phosphate isomerase: pgi.
  D-Glucose 6-phosphate <=> D-Fructose 6-phosphate (R00771, EC 5.3.1.9). Catalysed by glucose-6-phosphate isomerase: pgi.
  L-Homoserine <=> O-Succinyl-L-homoserine. Succinyl-CoA + L-Homoserine <=> CoA + O-Succinyl-L-homoserine (R01777, EC 2.3.1.46). Catalysed by homoserine O-acetyltransferase/O-succinyltransferase: HUN08_05520.
  Succinate <=> Succinyl-CoA. ATP + Succinate + CoA <=> ADP + Orthophosphate + Succinyl-CoA (R00405, EC 6.2.1.5). Catalysed by succinyl-CoA synthetase alpha subunit: sucD (HUN08_03820); succinyl-CoA synthetase beta subunit: sucC (HUN08_03815).
  Succinate <=> Fumarate. Quinone + Succinate <=> Hydroquinone + Fumarate (R02164, EC 1.3.5.1). Catalysed by succinate dehydrogenase iron-sulfur subunit: HUN08_05585; succinate dehydrogenase cytochrome b subunit: sdhC (HUN08_05600).
  L-Threonine <=> 2-Oxobutanoate. L-Threonine <=> 2-Oxobutanoate + Ammonia (R00996, EC 4.3.1.19). Catalysed by threonine dehydratase: ilvA.
  AMP <=> ADP. ATP + AMP <=> 2 ADP (R00127, EC 2.7.4.3). Catalysed by adenylate kinase: HUN08_13915.
  IMP <=> 1-(5'-Phosphoribosyl)-5-formamido-4-imidazolecarboxamide. IMP + H2O <=> 1-(5'-Phosphoribosyl)-5-formamido-4-imidazolecarboxamide (R01127, EC 3.5.4.10). Catalysed by phosphoribosylaminoimidazolecarboxamide formyltransferase / IMP cyclohydrolase: purH (HUN08_03940).
  Xanthosine 5'-phosphate <=> Xanthine. Xanthosine 5'-phosphate + Diphosphate <=> Xanthine + 5-Phospho-alpha-D-ribose 1-diphosphate (R02142, EC 2.4.2.8). Catalysed by hypoxanthine phosphoribosyltransferase: hpt (HUN08_16090).
  Sulfate <=> Adenylyl sulfate. ATP + Sulfate <=> Diphosphate + Adenylyl sulfate (R00529, EC 2.7.7.4). Catalysed by bifunctional enzyme CysN/CysC: cysC (HUN08_03075), cysC (HUN08_16635); sulfate adenylyltransferase subunit 2: cysD (HUN08_03070).
  L-Asparagine <=> L-Aspartate. ATP + L-Aspartate + L-Glutamine + H2O <=> AMP + Diphosphate + L-Asparagine + L-Glutamate (R00578, EC 6.3.5.4). Catalysed by asparagine synthase (glutamine-hydrolysing): asnB (HUN08_10750).
  5-Phosphoribosylamine <=> 5'-Phosphoribosylglycinamide. ATP + 5-Phosphoribosylamine + Glycine <=> ADP + Orthophosphate + 5'-Phosphoribosylglycinamide (R04144, EC 6.3.4.13). Catalysed by phosphoribosylamine---glycine ligase: purD (HUN08_02685).
  5'-Phosphoribosyl-N-formylglycinamide <=> 2-(Formamido)-N1-(5'-phosphoribosyl)acetamidine. ATP + 5'-Phosphoribosyl-N-formylglycinamide + L-Glutamine + H2O <=> ADP + Orthophosphate + 2-(Formamido)-N1-(5'-phosphoribosyl)acetamidine + L-Glutamate (R04463, EC 6.3.5.3). Catalysed by phosphoribosylformylglycinamidine synthase subunit PurS: purS (HUN08_02780); phosphoribosylformylglycinamidine synthase subunit PurQ / glutaminase: purQ; phosphoribosylformylglycinamidine synthase subunit PurL: purL (HUN08_03150).
  5-Carboxyamino-1-(5-phospho-D-ribosyl)imidazole <=> 1-(5-Phospho-D-ribosyl)-5-amino-4-imidazolecarboxylate (R07405, EC 5.4.99.18). Catalysed by 5-(carboxyamino)imidazole ribonucleotide mutase: purE (HUN08_05970).
  1-(5'-Phosphoribosyl)-5-amino-4-imidazolecarboxamide <=> 1-(5'-Phosphoribosyl)-5-formamido-4-imidazolecarboxamide. 10-Formyltetrahydrofolate + 1-(5'-Phosphoribosyl)-5-amino-4-imidazolecarboxamide <=> Tetrahydrofolate + 1-(5'-Phosphoribosyl)-5-formamido-4-imidazolecarboxamide (R04560, EC 2.1.2.3). Catalysed by phosphoribosylaminoimidazolecarboxamide formyltransferase / IMP cyclohydrolase: purH.
  Very-long-chain acyl-CoA <=> Very-long-chain alpha-carboxyacyl-CoA. ATP + Very-long-chain acyl-CoA + HCO3- <=> ADP + Orthophosphate + Very-long-chain alpha-carboxyacyl-CoA (R13256, EC 6.4.1.-). Catalysed by acyl-CoA carboxylase epsilon subunit: HUN08_05925.
  Bilirubin <=> Biliverdin. Bilirubin + Oxidised coenzyme F420-(gamma-Glu)n <=> Biliverdin + Reduced coenzyme F420-(gamma-Glu)n (R12481, EC 1.3.98.-). Catalysed by F420H(2)-dependent biliverdin reductase: HUN08_09300.
  Links Long-chain (3R)-3-hydroxyacyl-[acyl-carrier protein] and Long-chain trans-2-enoyl-[acyl-carrier protein]. Long-chain (3R)-3-hydroxyacyl-[acyl-carrier protein] <=> Long-chain trans-2-enoyl-[acyl-carrier protein] + H2O (R13260, EC 4.2.1.-). Catalysed by meromycolic acid (3R)-3-hydroxyacyl-[acyl-carrier protein] dehydratase HadAB: HUN08_02760.
  Links Very-long-chain (3R)-3-hydroxyacyl-[acyl-carrier protein] and Very-long-chain trans-2-enoyl-[acyl-carrier protein]. Very-long-chain (3R)-3-hydroxyacyl-[acyl-carrier protein] <=> Very-long-chain trans-2-enoyl-[acyl-carrier protein] + H2O (R13264, EC 4.2.1.-). Catalysed by meromycolic acid (3R)-3-hydroxyacyl-[acyl-carrier protein] dehydratase HadAB: HUN08_02760.
  Links Very-long-chain acyl-[acyl-carrier protein] and Very-long-chain trans-2-enoyl-[acyl-carrier protein]. Very-long-chain acyl-[acyl-carrier protein] + NAD+ <=> Very-long-chain trans-2-enoyl-[acyl-carrier protein] + NADH + H+ (R13265, EC 1.3.1.118). Catalysed by meromycolic acid enoyl-[acyl-carrier protein] reductase: fabI.
  Trehalose monomycolate <=> Trehalose dimycolate + alpha,alpha-Trehalose. 2 Trehalose monomycolate <=> alpha,alpha-Trehalose + Trehalose dimycolate (R13277, EC 2.3.1.122). Catalysed by diacylglycerol O-acyltransferase / trehalose O-mycolyltransferase / mycolyltransferase Ag85: HUN08_00615.
  Sucrose <=> D-Fructose. Sucrose + H2O <=> D-Fructose + D-Glucose (R00801, EC 3.2.1.20). Catalysed by alpha-glucosidase: HUN08_06820.
  alpha,alpha'-Trehalose 6-phosphate <=> alpha,alpha-Trehalose. alpha,alpha'-Trehalose 6-phosphate + H2O <=> alpha,alpha-Trehalose + Orthophosphate (R02778, EC 3.1.3.12). Catalysed by trehalose 6-phosphate phosphatase: otsB (HUN08_02590).
  Enzyme N6-(dihydrolipoyl)lysine + NAD+ <=> Enzyme N6-(lipoyl)lysine + NADH + H+ (R07618, EC 1.8.1.4). Catalysed by dihydrolipoyl dehydrogenase: lpdA.
  Long-chain acyl-[acyl-carrier protein] + NAD+ <=> Long-chain trans-2-enoyl-[acyl-carrier protein] + NADH + H+ (R13261, EC 1.3.1.118). Catalysed by meromycolic acid enoyl-[acyl-carrier protein] reductase: fabI.

## Other genes on the map
  HUN08_14395: pyruvate, phosphate dikinase [K01006; EC 2.7.9.1]

## Modules complete in this genome
  Valine/isoleucine biosynthesis, pyruvate => valine / 2-oxobutanoate => isoleucine (M00019)
  Histidine biosynthesis, PRPP => histidine (M00026)
  Glyoxylate cycle (M00012)
  Leucine biosynthesis, 2-oxoisovalerate => 2-oxoisocaproate (M00432)
  dTDP-L-Rha biosynthesis, Glc-1P => dTDP-L-Rha (M00793)
